Glycolysis / Gluconeogenesis in an organism or community that the file does not name
Subsystem of SRR9275445.asm1 (Gibbons-Lab/2021_microbiome_course_data), a genome-scale metabolic model of an organism or community that the file does not name. It holds 23 reactions and 24 genes.
The model file names no subsystems; reactions are grouped by the subsystem or pathway that their identifiers have in BiGG, VMH, KEGG or MetaCyc, so a group may be only a fragment of its pathway.

1. Alcohol dehydrogenase (ethanol, NADP) (ALCD2y), EC 1.1.1.1, 1.1.1.184, 1.1.1.2, 1.1.1.21, 1.1.1.71
   Ethanol + Nicotinamide adenine dinucleotide phosphate ⇌ Acetaldehyde + H+ + Nicotinamide adenine dinucleotide phosphate - reduced  (cytosol)
   Genes: k141_42_1 or k141_46_49 or k141_67_95

2. Enolase (ENO), EC 4.2.1.11
   D-Glycerate 2-phosphate ⇌ H2O + Phosphoenolpyruvate  (cytosol)
   Genes: k141_67_27

3. Pyruvate kinase (PYK), EC 2.7.1.40
   ADP + H+ + Phosphoenolpyruvate → ATP + Pyruvate  (cytosol)
   Genes: k141_5_11

4. L-lactate dehydrogenase (LDH_L), EC 1.1.1.27
   L-Lactate + Nicotinamide adenine dinucleotide ⇌ H+ + Nicotinamide adenine dinucleotide - reduced + Pyruvate  (cytosol)
   Genes: k141_10_50 or k141_42_17 or (k141_10_50 and k141_42_17)

5. Pyruvate dehydrogenase (PDH), EC 1.2.1.51, 1.2.4.1, 1.8.1.4, 2.3.1.12
   Coenzyme A + Nicotinamide adenine dinucleotide + Pyruvate → Acetyl-CoA + CO2 + Nicotinamide adenine dinucleotide - reduced  (cytosol)
   Genes: k141_15_57 or k141_67_81

6. Fructose-bisphosphate aldolase (FBA), EC 4.1.2.13
   D-Fructose 1,6-bisphosphate ⇌ Dihydroxyacetone phosphate + Glyceraldehyde 3-phosphate  (cytosol)
   Genes: k141_17_12

7. Triose-phosphate isomerase (TPI), EC 5.3.1.1
   Dihydroxyacetone phosphate ⇌ Glyceraldehyde 3-phosphate  (cytosol)
   Genes: k141_10_52 or k141_10_53

8. Glyceraldehyde-3-phosphate dehydrogenase (GAPD), EC 1.2.1.12, 1.2.1.59
   Glyceraldehyde 3-phosphate + Nicotinamide adenine dinucleotide + Phosphate ⇌ 3-Phospho-D-glyceroyl phosphate + H+ + Nicotinamide adenine dinucleotide - reduced  (cytosol)
   Genes: k141_42_81

9. Glyceraldehyde-3-phosphate dehydrogenase (NAD(P)+) (phosphorylating) (GAPDi_nadp), EC 1.2.1.13, 1.2.1.59
   3-Phospho-D-glyceroyl phosphate + H+ + Nicotinamide adenine dinucleotide phosphate - reduced → Glyceraldehyde 3-phosphate + Nicotinamide adenine dinucleotide phosphate + Phosphate  (cytosol)
   Genes: k141_42_81

10. Phosphoglycerate kinase (PGK), EC 2.7.2.3
   3-Phospho-D-glycerate + ATP ⇌ 3-Phospho-D-glyceroyl phosphate + ADP  (cytosol)
   Genes: k141_10_53

11. Fructose-bisphosphatase (FBP), EC 3.1.3.11
   D-Fructose 1,6-bisphosphate + H2O → D-Fructose 6-phosphate + Phosphate  (cytosol)
   Genes: k141_27_55

12. Glucose 6 phosphate isomerase (G6PI3), EC 5.3.1.9
   Beta D glucose 6 phosphate ⇌ D-Fructose 6-phosphate  (cytosol)
   Genes: k141_63_147

13. Glucose-6-phosphate isomerase (PGI), EC 5.3.1.9
   D-Glucose 6-phosphate ⇌ D-Fructose 6-phosphate  (cytosol)
   Genes: k141_63_147

14. Glucose-6-phosphateisomerase,glycosome (PGI1c)
   Alpha-D-glucose 6 phosphate ⇌ D-Fructose 6-phosphate  (cytosol)
   Genes: k141_63_147

15. Glucose-1-phosphatase (G1PP), EC 3.1.3.10
   D-Glucose 1-phosphate + H2O → D-Glucose + Phosphate  (cytosol)
   Genes: k141_67_47

16. Hexokinase (D-glucose:ATP) (HEX1), EC 2.7.1.1, 2.7.1.2
   ATP + D-Glucose → ADP + D-Glucose 6-phosphate + H+  (cytosol)
   Genes: k141_16_11 or k141_46_59

17. Glucose-6-phosphate phosphatase (G6PP), EC 3.1.3.58, 3.1.3.9
   D-Glucose 6-phosphate + H2O → D-Glucose + Phosphate  (cytosol)
   Genes: k141_16_11 or k141_67_47

18. Glycine-cleavage complex (GCCc), EC 1.8.1.4
   Dihydrolipolprotein H2S2X + Nicotinamide adenine dinucleotide → H+ + Lipoylprotein S2X + Nicotinamide adenine dinucleotide - reduced  (cytosol)
   Genes: k141_15_57 or k141_67_81 or (k141_15_57 and k141_65_53)

19. Glucose-1-phosphate adenylyltransferase (GLGC), EC 2.7.7.27
   ATP + D-Glucose 1-phosphate + H+ → ADPglucose + Diphosphate  (cytosol)
   Genes: k141_47_105

20. Glucokinase/hexokinase (glc-A) (GLUKA_1)
   ATP + Alpha D-glucose → ADP + Alpha-D-glucose 6 phosphate + H+  (cytosol)
   Genes: k141_46_59

21. Phosphoglycerate mutase (PGM), EC 5.4.2.1, 5.4.2.11, 5.4.2.12
   D-Glycerate 2-phosphate ⇌ 3-Phospho-D-glycerate  (cytosol)
   Genes: k141_15_30 or k141_47_86

22. 1,4-alpha-glucan branching enzyme (glycogen -> bglycogen) (GLBRAN2), EC 2.4.1.18
   Glycogen C6H10O5 → Branching glycogen  (cytosol)
   Genes: k141_67_4

23. Glycogen debranching enzyme (bglycogen -> glycogen) (GLDBRAN2), EC 2.4.1.18
   Branching glycogen → Glycogen C6H10O5  (cytosol)
   Genes: k141_48_26